One subsystem of AGORA2 Staphylococcus aureus HI049B, a genome-scale metabolic model of Staphylococcus aureus HI049B, version 2.01: 17 reactions and 17 genes.

- ATP + 5-Phospho-alpha-D-ribose 1-diphosphate -> Diphosphate + 1-(5-Phosphoribosyl)-ATP in the cytosol. ATP phosphoribosyltransferase (EC 2.4.2.17), encoded by 1156996.3.2160_1.peg or 1156996.3.2161_2.peg.
- H2O + 1-(5-Phosphoribosyl)-ATP -> H+ + Diphosphate + 1-(5-Phosphoribosyl)-AMP in the cytosol. phosphoribosyl-ATP pyrophosphatase (EC 3.6.1.31), encoded by 1156996.3.2153_5_4.peg.
- H2O + 1-(5-Phosphoribosyl)-AMP -> 1-(5-Phosphoribosyl)-5-[(5-phosphoribosylamino)methylideneamino]imidazole-4-carboxamide in the cytosol. phosphoribosyl-AMP cyclohydrolase (EC 3.5.4.19), encoded by 1156996.3.2153_5_4.peg.
- 1-(5-Phosphoribosyl)-5-[(5-phosphoribosylamino)methylideneamino]imidazole-4-carboxamide <-> 5-[(5-phospho-1-deoxyribulos-1-ylamino)methylideneamino]-1-(5-phosphoribosyl)imidazole-4-carboxamide in the cytosol. 1-(5-phosphoribosyl)-5-[(5-phosphoribosylamino)methylideneamino)imidazole-4-carboxamide isomerase (EC 5.3.1.16), encoded by 1156996.3.2155_6.peg.
- L-glutamine + 5-[(5-phospho-1-deoxyribulos-1-ylamino)methylideneamino]-1-(5-phosphoribosyl)imidazole-4-carboxamide -> 5-Amino-1-(5-Phospho-D-ribosyl)imidazole-4-carboxamide + D-erythro-1-(Imidazol-4-yl)glycerol 3-phosphate + L-glutamate + H+ in the cytosol. Imidazole-glycerol-3-phosphate synthase (EC 2.4.2.-), encoded by 1156996.3.2156_7.peg.
- D-erythro-1-(Imidazol-4-yl)glycerol 3-phosphate -> H2O + 3-(Imidazol-4-yl)-2-oxopropyl phosphate in the cytosol. imidazoleglycerol-phosphate dehydratase (EC 4.2.1.19), encoded by 1156996.3.2157_8.peg.
- 2-Oxoglutarate + L-Histidinol phosphate <-> L-glutamate + 3-(Imidazol-4-yl)-2-oxopropyl phosphate in the cytosol. Histidinol-phosphate aminotransferase (EC 2.6.1.9), encoded by SUW_RS05350 and SUW_RS14980.
- H2O + L-Histidinol phosphate -> L-Histidinol + phosphate in the cytosol. histidinol-phosphatase (EC 3.1.3.15), no gene assigned.
- H2O + L-Histidinol + 2 NAD+ -> 3 H+ + L-histidine + 2 NADH in the cytosol. histidinol dehydrogenase (EC 1.1.1.23), encoded by 1156996.3.2159_15.peg.
- L-histidine -> Ammonium + Urocanate in the cytosol. Histidase (EC 4.3.1.3), encoded by SUW_RS15210.
- H2O + Urocanate -> 4-Imidazolone-5-propanoate in the cytosol. Urocanase (EC 4.2.1.49), encoded by SUW_RS13290.
- 4-Imidazolone-5-propanoate + H2O -> N-Formimidoyl-L-glutamate + H+ in the cytosol. Imidazolonepropionase (EC 3.5.2.7), encoded by SUW_RS13285.
- N-Formimidoyl-L-glutamate + H2O + H+ -> Formamide + L-glutamate in the cytosol. formimidoylglutamase (EC 3.5.3.8), encoded by SUW_RS13305.
- L-Histidinol + NAD+ <-> H+ + L-Histidinal + NADH in the cytosol. L-histidinol:NAD+ oxidoreductase, encoded by SUW_RS14985.
- H2O + L-Histidinal + NAD+ -> 2 H+ + L-histidine + NADH in the cytosol. L-histidinal:NAD+ oxidoreductase, encoded by SUW_RS14985.
- H2O + imidazole-4-acetaldehyde + NAD+ -> 2 H+ + imidazol-4-ylacetate + NADH in the cytosol. Imidazole Acetaldeyde Dehydrogenase (EC 1.2.1.3), encoded by SUW_RS11335 or SUW_RS12250.
- H2O + Indole-3-acetamide -> indole-3-acetate + Ammonium in the cytosol. iad[c] amidohydrolase (EC 3.5.1.4), encoded by SUW_RS11795.

Subsystem: Histidine metabolism